One subsystem of Path2Models BMID000000140233, a genome-scale metabolic model of Thauera sp. (strain MZ1T): 4 reactions and 10 genes.
The model assigns no subsystems; reactions are grouped by the KEGG pathway of their KEGG reaction, so a group may be only a fragment of its pathway. Arrows are two-way because the pipeline did not curate directions.

1. D-Ribulose-5-phosphate 3-epimerase, EC 5.1.3.1
   D-xylulose 5-phosphate(2-) <=> D-ribulose 5-phosphate(2-)  (intracellular)
   Genes: Tmz1t_0924 or MetaCyc_GHEJ_931_MONOMER

2. UTP:alpha-D-glucose-1-phosphate uridylyltransferase, EC 2.7.7.9
   H(+) + diphosphate(3-) + UDP-D-glucose(2-) <=> H(+) + UTP (3-) + alpha-D-glucose 1-phosphate(2-)  (intracellular)
   Genes: Tmz1t_2189 or MetaCyc_GHEJ_2221_MONOMER

3. UDP-glucose:NAD+ 6-oxidoreductase, EC 1.1.1.22
   H2O + UDP-D-glucose(2-) + 2 NAD(+) <=> 3 H(+) + 2 NADH(2-) + UDP-alpha-D-glucuronate(3-)  (intracellular)
   Genes: Tmz1t_1121 or Tmz1t_1858 or MetaCyc_GHEJ_1127_MONOMER or MetaCyc_GHEJ_1881_MONOMER

4. 2,5-dioxopentanoate:NADP+ 5-oxidoreductase, EC 1.2.1.-, 1.2.1.26, 1.2.1.3
   H2O + NADP(+) + 2,5-dioxopentanoate <=> 2 H(+) + 2-oxoglutarate + NADPH  (intracellular)
   Genes: Tmz1t_2872 or Tmz1t_3946

Subsystem: Pentose and glucuronate interconversions